E. coli iJR904 (bioasp/meneco-pp): Transport, Outer Membrane Porin
Organism: an organism or community that the file does not name
242 reactions.
The model file names no subsystems; reactions are grouped by the subsystem or pathway that their identifiers have in BiGG, VMH, KEGG or MetaCyc, so a group may be only a fragment of its pathway.

1. (R)-Propane-1,2-diol transport via diffusion (extracellular to periplasm) (12PPDRtex)
   (R)-Propane-1,2-diol [extraorganism] <-> (R)-Propane-1,2-diol [periplasm]

2. (S)-Propane-1,2-diol transport via diffusion (extracellular to periplasm) (12PPDStex)
   (S)-Propane-1,2-diol [extraorganism] <-> (S)-Propane-1,2-diol [periplasm]

3. 23cAMP transport via diffusion (extracellular to periplasm) (23CAMPtex)
   2',3'-Cyclic AMP [extraorganism] <-> 2',3'-Cyclic AMP [periplasm]

4. 23cCMP transport via diffusion (extracellular to periplasm) (23CCMPtex)
   2',3'-Cyclic CMP [extraorganism] <-> 2',3'-Cyclic CMP [periplasm]

5. 23cGMP transport via diffusion (extracellular to periplasm) (23CGMPtex)
   2',3'-Cyclic GMP [extraorganism] <-> 2',3'-Cyclic GMP [periplasm]

6. 23cUMP transport via diffusion (extracellular to periplasm) (23CUMPtex)
   2',3'-Cyclic UMP [extraorganism] <-> 2',3'-Cyclic UMP [periplasm]

7. 2,3-diaminopropionate transport via diffusion (23DAPPAtex)
   2,3-diaminopropionate [extraorganism] <-> 2,3-diaminopropionate [periplasm]

8. Meso-2,6-Diaminoheptanedioate transport via diffusion (extracellular to periplasm) (26DAHtex)
   Meso-2,6-Diaminoheptanedioate [extraorganism] <-> Meso-2,6-Diaminoheptanedioate [periplasm]

9. Dihydroxyphenylacetaldehyde transport via diffusion (extracellular to periplasm) (34dhpactex)
   3,4-Dihydroxyphenylacetaldehyde [extraorganism] <-> 3,4-Dihydroxyphenylacetaldehyde [periplasm]

10. 3AMP transport via diffusion (extracellular to periplasm) (3AMPtex)
   3 AMP C10H12N5O7P [extraorganism] <-> 3 AMP C10H12N5O7P [periplasm]

11. 3CMP transport via diffusion (extracellular to periplasm) (3CMPtex)
   3 CMP C9H12N3O8P [extraorganism] <-> 3 CMP C9H12N3O8P [periplasm]

12. 3GMP transport via diffusion (extracellular to periplasm) (3GMPtex)
   Guanosine 3 phosphate C10H12N5O8P [extraorganism] <-> Guanosine 3 phosphate C10H12N5O8P [periplasm]

13. 3-hydroxypropionate transport via diffusion (extracellular to periplasm) (3HPPtex)
   3-Hydroxypropanoate [extraorganism] <-> 3-Hydroxypropanoate [periplasm]

14. LalaDgluMdap (tripeptide) transport via diffusion (extracellular to periplasm) (3PEPTtex)
   L-alanine-D-glutamate-meso-2,6-diaminoheptanedioate [extraorganism] <-> L-alanine-D-glutamate-meso-2,6-diaminoheptanedioate [periplasm]

15. 3UMP transport via diffusion (extracellular to periplasm) (3UMPtex)
   3 UMP C9H11N2O9P [extraorganism] <-> 3 UMP C9H11N2O9P [periplasm]

16. 4-hydroxyphenylacetaldehyde transport via diffusion (extracellular to periplasm) (4HOXPACDtex)
   4-Hydroxyphenylacetaldehyde [extraorganism] <-> 4-Hydroxyphenylacetaldehyde [periplasm]

17. LalaDgluMdapDala (pentapeptide) transport via diffusion (extracellular to periplasm) (4PEPTtex)
   L-alanine-D-glutamate-meso-2,6-diaminoheptanedioate-D-alanine [extraorganism] <-> L-alanine-D-glutamate-meso-2,6-diaminoheptanedioate-D-alanine [periplasm]

18. 5-Dehydro-D-gluconate transport via diffusion (extracellular to periplasm) (5DGLCNtex)
   5-Dehydro-D-gluconate [extraorganism] <-> 5-Dehydro-D-gluconate [periplasm]

19. 5-Methylthio-D-ribose transport via proton diffusion (extracellular to periplasm) (5MTRtex)
   5-Methylthio-D-ribose [extraorganism] <-> 5-Methylthio-D-ribose [periplasm]

20. 4-aminobutyrate transport via diffusion (extracellular to periplasm) (ABUTtex)
   4-Aminobutanoate [extraorganism] <-> 4-Aminobutanoate [periplasm]

21. Acetoacetate transport via diffusion (extracellular to periplasm) (ACACtex)
   Acetoacetate [extraorganism] <-> Acetoacetate [periplasm]

22. Acetaldehyde transport via diffusion (extracellular to periplasm) (ACALDtex)
   Acetaldehyde [extraorganism] <-> Acetaldehyde [periplasm]

23. N-acetyl-D-galactosamine 1-phosphate transport via diffusion (extracellular to periplasm) (ACGAL1Ptex)
   N-Acetyl-D-galactosamine 1-phosphate [extraorganism] <-> N-Acetyl-D-galactosamine 1-phosphate [periplasm]

24. N-acetyl-D-galactosamine transport via diffusion (extracellular to periplasm) (ACGALtex)
   N-Acetyl-D-galactosamine [extraorganism] <-> N-Acetyl-D-galactosamine [periplasm]

25. N-acetyl-D-glucosamine 1-phosphate transport via diffusion (extracellular to periplasm) (ACGAM1Ptex)
   N-Acetyl-D-glucosamine 1-phosphate [extraorganism] <-> N-Acetyl-D-glucosamine 1-phosphate [periplasm]

26. N-acetyl-D-mannosamine transport via diffusion (extracellular to periplasm) (ACMANAtex)
   N-Acetyl-D-mannosamine [extraorganism] <-> N-Acetyl-D-mannosamine [periplasm]

27. N-acetylmuramate transport via diffusion (extracellular to periplasm) (ACMUMtex)
   N-Acetylmuramate [extraorganism] -> N-Acetylmuramate [periplasm]

28. O-Acetyl-L-serine transport via diffusion (extracellular to periplasm) (ACSERtex)
   O-Acetyl-L-serine [extraorganism] <-> O-Acetyl-L-serine [periplasm]

29. Acetate transport via diffusion (extracellular to periplasm) (ACtex)
   Acetate [extraorganism] <-> Acetate [periplasm]

30. Adenine transport via diffusion (extracellular to periplasm) (ADEtex)
   Adenine [extraorganism] <-> Adenine [periplasm]

31. Agmatine transport via diffusion (extracellular to periplasm) (AGMtex)
   Agmatine [extraorganism] <-> Agmatine [periplasm]

32. Alpha-ketoglutarate transport via diffusion (extracellular to periplasm) (AKGtex)
   2-Oxoglutarate [extraorganism] <-> 2-Oxoglutarate [periplasm]

33. D-alanyl-D-alanine (DalaDala) transport via diffusion (extracellular to periplasm) (ALAALAtex)
   D-Alanyl-D-alanine [extraorganism] <-> D-Alanyl-D-alanine [periplasm]

34. L-alanine transport via diffusion (extracellular to periplasm) (ALAtex)
   ala-L [extraorganism] <-> ala-L [periplasm]

35. Allantoin transport via diffusion (extracellular to periplasm) (ALLTNtex)
   Allantoin [extraorganism] <-> Allantoin [periplasm]

36. Allose transport via diffusion (extracellular to periplasm) (ALLtex)
   all-D [extraorganism] <-> all-D [periplasm]

37. AMP transport via diffusion (extracellular to periplasm) (AMPtex)
   AMP C10H12N5O7P [extraorganism] <-> AMP C10H12N5O7P [periplasm]

38. GlcNAc-anhMurNAc transport via diffusion (extracellular to periplasm) (ANHGMtex)
   N-Acetyl-D-glucosamine(anhydrous)N-Acetylmuramic acid [extraorganism] <-> N-Acetyl-D-glucosamine(anhydrous)N-Acetylmuramic acid [periplasm]

39. Arbutin transport via diffusion (extracellular to periplasm) (ARBTtex)
   Arbutin C12H16O7 [extraorganism] -> Arbutin C12H16O7 [periplasm]

40. L-arabinose transport via diffusion (extracellular to periplasm) (ARBtex)
   arab-L [extraorganism] <-> arab-L [periplasm]

41. L-arginine transport via diffusion (extracellular to periplasm) (ARGtex)
   arg-L [extraorganism] <-> arg-L [periplasm]

42. L-ascorbate transport via diffusion (extracellular to periplasm) (ASCBtex)
   ascb-L [extraorganism] <-> ascb-L [periplasm]

43. L-asparagine transport via diffusion (extracellular to periplasm) (ASNtex)
   asn-L [extraorganism] <-> asn-L [periplasm]

44. Arsenite transport via diffusion (extracellular to periplasm) (ASO3tex)
   Arsenite [extraorganism] <-> Arsenite [periplasm]

45. L-aspartate transport via diffusion (extracellular to periplasm) (ASPtex)
   asp-L [extraorganism] <-> asp-L [periplasm]

46. Beta-alanine transport via diffusion (extracellular to periplasm) (BALAtex)
   ala-B [extraorganism] <-> ala-B [periplasm]

47. Biotin transport via diffusion (extracellular to periplasm) (BTNtex)
   Biotin [extraorganism] <-> Biotin [periplasm]

48. Butyrate transport via diffusion (extracellular to periplasm) (BUTtex)
   Butyrate (n-C4:0) [extraorganism] <-> Butyrate (n-C4:0) [periplasm]

49. Cadmium (Cd+2) transport via diffusion (extracellular to periplasm) (CD2tex)
   Cadmium [extraorganism] <-> Cadmium [periplasm]

50. Choline transport via diffusion (extracellular to periplasm) (CHLtex)
   Choline C5H14NO [extraorganism] <-> Choline C5H14NO [periplasm]

51. Chitobiose transport via diffusion (extracellular to periplasm) (CHTBStex)
   N,N'-diacetylchitobiose [extraorganism] <-> N,N'-diacetylchitobiose [periplasm]

52. Citrate transport via diffusion (extracellular to periplasm) (CITtex)
   Citrate [extraorganism] <-> Citrate [periplasm]

53. Chloride (Cl-1) transport via diffusion (extracellular to periplasm) (CLtex)
   Chloride [extraorganism] <-> Chloride [periplasm]

54. CMP transport via diffusion (extracellular to periplasm) (CMPtex)
   CMP C9H12N3O8P [extraorganism] <-> CMP C9H12N3O8P [periplasm]

55. Chloramphenicol transport via diffusion (extracellular to periplasm) (CMtex)
   Chloramphenicol [extraorganism] <-> Chloramphenicol [periplasm]

56. CO2 transport via diffusion (extracellular to periplasm) (CO2tex)
   CO2 [extraorganism] <-> CO2 [periplasm]

57. Cobalt (Co+2) transport via diffusion (extracellular to periplasm) (COBALT2tex)
   Co2+ [extraorganism] <-> Co2+ [periplasm]

58. D-carnitine transport via diffusion (extracellular to periplasm) (CRNDtex)
   crn-D [extraorganism] <-> crn-D [periplasm]

59. Cytosine transport via diffusion (extracellular to periplasm) (CSNtex)
   Cytosine [extraorganism] <-> Cytosine [periplasm]

60. Copper (Cu+2) transport via diffusion (extracellular to periplasm) (CU2tex)
   Copper [extraorganism] <-> Copper [periplasm]

61. Cyanide transport via diffusion (extracellular to periplasm) (CYANtex)
   Hydrogen cyanide [extraorganism] <-> Hydrogen cyanide [periplasm]

62. Cyanate transport via diffusion (extracellular to periplasm) (CYNTtex)
   Cyanate [extraorganism] <-> Cyanate [periplasm]

63. D-cysteine transport via diffusion (extracellular to periplasm) (CYSDtex)
   cys-D [extraorganism] <-> cys-D [periplasm]

64. L-cysteine transport via diffusion (extracellular to periplasm) (CYStex)
   cys-L [extraorganism] <-> cys-L [periplasm]

65. Cytidine transport via diffusion (extracellular to periplasm) (CYTDtex)
   Cytidine [extraorganism] <-> Cytidine [periplasm]

66. D-Alanine transport via diffusion (extracellular to periplasm) (DALAtex)
   ala-D [extraorganism] <-> ala-D [periplasm]

67. DAMP transport via diffusion (extracellular to periplasm) (DAMPtex)
   DAMP C10H12N5O6P [extraorganism] <-> DAMP C10H12N5O6P [periplasm]

68. 1,5-Diaminopentane transport via diffusion (extracellular to periplasm) (DAPtex)
   1,5-Diaminopentane [extraorganism] <-> 1,5-Diaminopentane [periplasm]

69. Decanoate transport via diffusion (extracellular to periplasm) (DCAtex)
   Decanoate (n-C10:0) [extraorganism] <-> Decanoate (n-C10:0) [periplasm]

70. DCMP transport via diffusion (extracellular to periplasm) (DCMPtex)
   DCMP C9H12N3O7P [extraorganism] <-> DCMP C9H12N3O7P [periplasm]

71. 2-dehydro-3-deoxy-D-gluconate transport via diffusion (extracellular to periplasm) (DDGLCNtex)
   2-Dehydro-3-deoxy-D-gluconate [extraorganism] <-> 2-Dehydro-3-deoxy-D-gluconate [periplasm]

72. DGMP transport via diffusion (extracellular to periplasm) (DGMPtex)
   DGMP C10H12N5O7P [extraorganism] <-> DGMP C10H12N5O7P [periplasm]

73. Deoxyguanosine transport via diffusion (extracellular to periplasm) (DGSNtex)
   Deoxyguanosine [extraorganism] <-> Deoxyguanosine [periplasm]

74. Dihydroxyacetone transport via diffusion (extracellular to periplasm) (DHAtex)
   Dihydroxyacetone [extraorganism] <-> Dihydroxyacetone [periplasm]

75. DIMP transport via diffusion (extracellular to periplasm) (DIMPtex)
   DIMP C10H12N4O7P [extraorganism] <-> DIMP C10H12N4O7P [periplasm]

76. Deoxyinosine transport via diffusion (extracellular to periplasm) (DINStex)
   Deoxyinosine [extraorganism] <-> Deoxyinosine [periplasm]

77. Dimethyl sulfoxide transport via diffusion (extracellular to periplasm) (DMSOtex)
   Dimethyl sulfoxide [extraorganism] <-> Dimethyl sulfoxide [periplasm]

78. Dimethyl sulfide transport via diffusion (extracellular to periplasm) (DMStex)
   Dimethyl sulfide [extraorganism] <-> Dimethyl sulfide [periplasm]

79. Dopamine transport via diffusion (extracellular to periplasm) (DOPAtex)
   Dopamine [extraorganism] <-> Dopamine [periplasm]

80. Doxorubicin transport via diffusion (extracellular to periplasm) (DOXRBCNtex)
   Doxorubicin [extraorganism] <-> Doxorubicin [periplasm]

81. DTMP transport via diffusion (extracellular to periplasm) (DTMPtex)
   DTMP C10H13N2O8P [extraorganism] <-> DTMP C10H13N2O8P [periplasm]

82. DUMP transport via diffusion (extracellular to periplasm) (DUMPtex)
   DUMP C9H11N2O8P [extraorganism] <-> DUMP C9H11N2O8P [periplasm]

83. Ethanolamine transport via diffusion (extracellular) (ETHAtex)
   Ethanolamine [extraorganism] <-> Ethanolamine [periplasm]

84. Ethanesulfonate transport via diffusion (extracellular to periplasm) (ETHSO3tex)
   Ethanesulfonate [extraorganism] <-> Ethanesulfonate [periplasm]

85. Ethanol transport via diffusion (extracellular to periplasm) (ETOHtex)
   Ethanol [extraorganism] <-> Ethanol [periplasm]

86. Formaldehyde transport via diffusion (extracellular to periplasm) (FALDtex)
   Formaldehyde [extraorganism] <-> Formaldehyde [periplasm]

87. Iron (II) transport via diffusion (extracellular to periplasm) (FE2tex)
   Fe2+ [extraorganism] <-> Fe2+ [periplasm]

88. Iron (III) transport via diffusion (extracellular to periplasm) (FE3tex)
   Iron (Fe3+) [extraorganism] <-> Iron (Fe3+) [periplasm]

89. Formate transport via diffusion (extracellular to periplasm) (FORtex)
   Formate [extraorganism] <-> Formate [periplasm]

90. Fructoselysine transporter via diffusion (extracellular) (FRULYStex)
   Fructoselysine [extraorganism] <-> Fructoselysine [periplasm]

91. D-fructuronate transport via diffusion (extracellular) (FRUURtex)
   D-Fructuronate [extraorganism] <-> D-Fructuronate [periplasm]

92. D-fructose transport via diffusion (extracellular to periplasm) (FRUtex)
   D-Fructose [extraorganism] <-> D-Fructose [periplasm]

93. L-fucose transport via diffusion (extracellular to periplasm) (FUCtex)
   fuc-L [extraorganism] <-> fuc-L [periplasm]

94. Fumarate transport via diffusion (extracellular to periplasm) (FUMtex)
   Fumarate [extraorganism] <-> Fumarate [periplasm]

95. Fusidic acid transport via diffusion (extracellular to periplasm) (FUSAtex)
   Fusidic acid [extraorganism] <-> Fusidic acid [periplasm]

96. D-glucose 1-phosphate transport via diffusion (G1Ptex)
   D-Glucose 1-phosphate [extraorganism] <-> D-Glucose 1-phosphate [periplasm]

97. Glycero-3-phosphocholine transport via diffusion (extracellular to periplasm) (G3PCtex)
   Sn-Glycero-3-phosphocholine [extraorganism] <-> Sn-Glycero-3-phosphocholine [periplasm]

98. Glycero-3-phosphoethanolamine transport via diffusion (extracellular to periplasm) (G3PEtex)
   Sn-Glycero-3-phosphoethanolamine [extraorganism] <-> Sn-Glycero-3-phosphoethanolamine [periplasm]

99. Glycerophoglycerol transport via diffusion (extracellular to periplasm) (G3PGtex)
   Glycerophosphoglycerol [extraorganism] <-> Glycerophosphoglycerol [periplasm]

100. Glycero-3-phospho-1-inositol transport via diffusion (extracellular to periplasm) (G3PItex)
   Sn-Glycero-3-phospho-1-inositol [extraorganism] <-> Sn-Glycero-3-phospho-1-inositol [periplasm]

101. Glycerophosphserine transport via diffusion (extracellular to periplasm) (G3PStex)
   Glycerophosphoserine [extraorganism] <-> Glycerophosphoserine [periplasm]

102. Glucose 6-phosphate transport via diffusion (extracellular to periplasm) (G6Ptex)
   D-Glucose 6-phosphate [extraorganism] <-> D-Glucose 6-phosphate [periplasm]

103. D-galactose 1-phosphate transport via diffusion (extracellular to periplasm) (GAL1Ptex)
   Alpha-D-Galactose 1-phosphate [extraorganism] <-> Alpha-D-Galactose 1-phosphate [periplasm]

104. Beta D-galactose transport via diffusion (extracellular to periplasm) (GALBDtex)
   gal-bD [extraorganism] <-> gal-bD [periplasm]

105. L-galactonate transport via diffusion (extracellular to periplasm) (GALCTNLtex)
   galctn-L [extraorganism] <-> galctn-L [periplasm]

106. D-galactarte transport via diffusion (extracellular to periplasm) (GALCTtex)
   galct-D [extraorganism] <-> galct-D [periplasm]

107. D-galacturonate transport via diffusion (extracellular to periplasm) (GALURtex)
   D-Galacturonate [extraorganism] <-> D-Galacturonate [periplasm]

108. D-galactose transport via diffusion (extracellular to periplasm) (GALtex)
   D-Galactose [extraorganism] <-> D-Galactose [periplasm]

109. D-glucosamine 6-phosphate transport via diffusion (extracellular to periplasm) (GAMAN6Ptex)
   D-Glucosamine 6-phosphate [extraorganism] <-> D-Glucosamine 6-phosphate [periplasm]

110. D-glucosamine transport via diffusion (extracellular to periplasm) (GAMtex)
   D-Glucosamine [extraorganism] <-> D-Glucosamine [periplasm]

111. Gamma-butyrobetaine transport via diffusion (extracellular to periplasm) (GBBTNtex)
   Gamma-butyrobetaine [extraorganism] <-> Gamma-butyrobetaine [periplasm]

112. GDP transport via diffusion (extracellular to periplasm) (GDPtex)
   GDP C10H12N5O11P2 [extraorganism] <-> GDP C10H12N5O11P2 [periplasm]

113. D-gluconate transport via diffusion (extracellular to periplasm) (GLCNtex)
   D-Gluconate [extraorganism] <-> D-Gluconate [periplasm]

114. D-glucarate transport via diffusion (extracellular to periplasm) (GLCRtex)
   D-Glucarate [extraorganism] <-> D-Glucarate [periplasm]

115. D-glucuronate 1-phosphate transport via diffusion (extracellular to periplasm) (GLCUR1Ptex)
   D-Glucuronate 1-phosphate [extraorganism] <-> D-Glucuronate 1-phosphate [periplasm]

116. D-glucuronat transport via diffusion (extracellular to periplasm) (GLCURtex)
   D-Glucuronate [extraorganism] <-> D-Glucuronate [periplasm]

117. Glucose transport via diffusion (extracellular to periplasm) (GLCtex)
   glc-D [extraorganism] <-> glc-D [periplasm]

118. L-glutamine transport via diffusion (extracellular to periplasm) (GLNtex)
   gln-L [extraorganism] <-> gln-L [periplasm]

119. L-glutamate transport via diffusion (extracellular to periplasm) (GLUtex)
   glu-L [extraorganism] <-> glu-L [periplasm]

120. Glyceraldehyde transport via diffusion (extracellular to periplasm) (GLYALDtex)
   D-Glyceraldehyde [extraorganism] <-> D-Glyceraldehyde [periplasm]

121. Glycine betaine transport via diffusion (extracellular to periplasm) (GLYBtex)
   Glycine betaine [extraorganism] <-> Glycine betaine [periplasm]

122. Glycerol-3-phosphate transport via diffusion (extracellular to periplasm) (GLYC3Ptex)
   Glycerol 3-phosphate [extraorganism] <-> Glycerol 3-phosphate [periplasm]

123. D-glycerate transport via diffusion (extracellular to periplasm) (GLYCAtex)
   (R)-Glycerate [extraorganism] <-> (R)-Glycerate [periplasm]

124. Glycolate transport via diffusion (extracellular to periplasm) (GLYCLTtex)
   Glycolate C2H3O3 [extraorganism] <-> Glycolate C2H3O3 [periplasm]

125. Glycerol transport via diffusion (extracellular to periplasm) (GLYCtex)
   Glycerol [extraorganism] <-> Glycerol [periplasm]

126. Glycine transport via diffusion (extracellular to periplasm) (GLYtex)
   Glycine [extraorganism] <-> Glycine [periplasm]

127. GMP transport via diffusion (extracellular to periplasm) (GMPtex)
   GMP C10H12N5O8P [extraorganism] <-> GMP C10H12N5O8P [periplasm]

128. Guanosine transport via diffusion (extracellular to periplasm) (GSNtex)
   Guanosine [extraorganism] <-> Guanosine [periplasm]

129. Glutathione (ox) transport via diffusion (extracellular to periplasm) (GTHOXtex)
   Oxidized glutathione [extraorganism] <-> Oxidized glutathione [periplasm]

130. Glutathione transport via diffusion (extracellular to periplasm) (GTHRDtex)
   Reduced glutathione [extraorganism] <-> Reduced glutathione [periplasm]

131. GTP transport via diffusion (extracellular to periplasm) (GTPtex)
   GTP C10H12N5O14P3 [extraorganism] <-> GTP C10H12N5O14P3 [periplasm]

132. Hydrogen peroxide transport via diffusion (external) (H2O2tex)
   Hydrogen peroxide [extraorganism] <-> Hydrogen peroxide [periplasm]

133. H2O transport via diffusion (extracellular to periplasm) (H2Otex)
   H2O [extraorganism] <-> H2O [periplasm]

134. H2s transport via diffusion (extracellular to periplasm) (H2Stex)
   Hydrogen sulfide [extraorganism] <-> Hydrogen sulfide [periplasm]

135. Hydrogen transport via diffusion (extracellular to periplasm) (H2tex)
   Hydrogen [extraorganism] <-> Hydrogen [periplasm]

136. 3-hydroxycinnamic acid transport via diffusion (extracellular to periplasm) (HCINNMtex)
   3-hydroxycinnamic acid [extraorganism] <-> 3-hydroxycinnamic acid [periplasm]

137. Mercury (Hg+2) transport via diffusion (extracellular to periplasm) (HG2tex)
   Mercury charged 2 Hg [extraorganism] <-> Mercury charged 2 Hg [periplasm]

138. L-histidine transport via diffusion (extracellular to periplasm) (HIStex)
   his-L [extraorganism] <-> his-L [periplasm]

139. L-homoserine transport via diffusion (extracellular to periplasm) (HOMtex)
   hom-L [extraorganism] <-> hom-L [periplasm]

140. 3-(3-hydroxyphenyl)propionate transport via diffusion (extracellular to periplasm) (HPPPNtex)
   3-(3-hydroxy-phenyl)propionate [extraorganism] <-> 3-(3-hydroxy-phenyl)propionate [periplasm]

141. Hexanoate transport via diffusion (extracellular to periplasm) (HXAtex)
   Hexanoate (n-C6:0) [extraorganism] <-> Hexanoate (n-C6:0) [periplasm]

142. Hypoxanthine transport via diffusion (extracellular to periplasm) (HYXNtex)
   Hypoxanthine [extraorganism] <-> Hypoxanthine [periplasm]

143. Proton transport via diffusion (extracellular to periplasm) (Htex)
   H+ [extraorganism] <-> H+ [periplasm]

144. L-idonate transport via diffusion (extracellular to periplasm) (IDONtex)
   idon-L [extraorganism] <-> idon-L [periplasm]

145. L-isoleucine transport via diffusion (extracellular to periplasm) (ILEtex)
   ile-L [extraorganism] <-> ile-L [periplasm]

146. IMP transport via diffusion (extracellular to periplasm) (IMPtex)
   IMP C10H11N4O8P [extraorganism] <-> IMP C10H11N4O8P [periplasm]

147. Inositol transport via diffusion (extracellular to periplasm) (INSTtex)
   Myo-Inositol [extraorganism] <-> Myo-Inositol [periplasm]

148. Isethionate transport via diffusion (extracellular to periplasm) (ISETACtex)
   Isethionic acid [extraorganism] <-> Isethionic acid [periplasm]

149. Potassium transport via diffusion (extracellular to periplasm) (Ktex)
   Potassium [extraorganism] <-> Potassium [periplasm]

150. L-alanyl-D-glutamate transport via diffusion (extracellular to periplasm) (LALADGLUtex)
   L-alanine-D-glutamate [extraorganism] <-> L-alanine-D-glutamate [periplasm]

151. L-alanyl-L-glutamate transport via diffusion (extracellular to periplasm) (LALALGLUtex)
   L-alanine-L-glutamate [extraorganism] <-> L-alanine-L-glutamate [periplasm]

152. L-leucine transport via diffusion (extracellular to periplasm) (LEUtex)
   leu-L [extraorganism] <-> leu-L [periplasm]

153. L-lysine transport via diffusion (extracellular to periplasm) (LYStex)
   lys-L [extraorganism] <-> lys-L [periplasm]

154. D-Malate transport via diffusion (extracellular to periplasm) (MALDtex)
   mal-D [extraorganism] <-> mal-D [periplasm]

155. Mannose 6-phosphate transport via diffusion (extracellular to periplasm) (MAN6Ptex)
   D-Mannose 6-phosphate [extraorganism] <-> D-Mannose 6-phosphate [periplasm]

156. 2-O-alpha-mannosyl-D-glycerate transport via diffusion (extracellular to periplasm) (MANGLYCtex)
   2(alpha-D-Mannosyl)-D-glycerate [extraorganism] <-> 2(alpha-D-Mannosyl)-D-glycerate [periplasm]

157. D-mannose transport via diffusion (extracellular to periplasm) (MANtex)
   D-Mannose [extraorganism] <-> D-Mannose [periplasm]

158. Melibiose transport via diffusion (extracellular to periplasm) (MELIBtex)
   Melibiose C12H22O11 [extraorganism] <-> Melibiose C12H22O11 [periplasm]

159. Methanol transport via diffusion (extracellular to periplasm) (MEOHtex)
   Methanol [extraorganism] <-> Methanol [periplasm]

160. D-methionine transport via diffusion (extracellular to periplasm) (METDtex)
   met-D [extraorganism] <-> met-D [periplasm]

161. L-methionine S-oxide diffusion (extracellular) (METSOX1tex)
   metsox-S-L [extraorganism] <-> metsox-S-L [periplasm]

162. L-methionine R-oxide diffusion (extracellular) (METSOX2tex)
   metsox-R-L [extraorganism] <-> metsox-R-L [periplasm]

163. L-methionine transport via diffusion (extracellular to periplasm) (METtex)
   met-L [extraorganism] <-> met-L [periplasm]

164. Magnesium (Mg+2) transport via diffusion (extracellular to periplasm) (MG2tex)
   Magnesium [extraorganism] <-> Magnesium [periplasm]

165. S-methyl-L-methionine transport via diffusion (extracellular to periplasm) (MMETtex)
   S-Methyl-L-methionine [extraorganism] <-> S-Methyl-L-methionine [periplasm]

166. Mannitol transport via diffusion (extracellular to periplasm) (MNLtex)
   D-Mannitol [extraorganism] <-> D-Mannitol [periplasm]

167. Manganese (Mn+2) transport via diffusion (extracellular to periplasm) (MNtex)
   Manganese [extraorganism] <-> Manganese [periplasm]

168. Molybdate transport via diffusion (extracellular to periplasm) (MOBDtex)
   Molybdate [extraorganism] <-> Molybdate [periplasm]

169. Nitrious oxide transport via diffusion (extracellular to periplasm) (N2Otex)
   Nitrous oxide [extraorganism] <-> Nitrous oxide [periplasm]

170. Nicotinic acid transport via diffusion (extracellular to periplasm) (NACtex)
   Nicotinate [extraorganism] <-> Nicotinate [periplasm]

171. Sodium transport via diffusion (extracellular to periplasm) (NAtex)
   Sodium [extraorganism] <-> Sodium [periplasm]

172. Ammonia transport via diffusion (extracellular to periplasm) (NH4tex)
   Ammonium [extraorganism] <-> Ammonium [periplasm]

173. Nickel transport via diffusion (extracellular to periplasm) (NI2tex)
   Nickel [extraorganism] <-> Nickel [periplasm]

174. NMN transport via diffusion (extracellular to periplasm) (NMNtex)
   NMN C11H14N2O8P [extraorganism] <-> NMN C11H14N2O8P [periplasm]

175. Nitrite transport via diffusion (extracellular to periplasm) (NO2tex)
   Nitrite [extraorganism] <-> Nitrite [periplasm]

176. Nitrate transport via diffusion (extracellular to periplasm) (NO3tex)
   Nitrate [extraorganism] <-> Nitrate [periplasm]

177. Nitric oxide transport via diffusion (extracellular to periplasm) (NOtex)
   Nitric oxide [extraorganism] <-> Nitric oxide [periplasm]

178. Superoxide anion transport via diffusion (extracellular to periplasm) (O2Stex)
   Superoxide anion [extraorganism] <-> Superoxide anion [periplasm]

179. Oxygen transport via diffusion (extracellular to periplasm) (O2tex)
   O2 [extraorganism] <-> O2 [periplasm]

180. Octanoate transport via diffusion (extracellular to periplasm) (OCTAtex)
   Octanoate (n-C8:0) [extraorganism] <-> Octanoate (n-C8:0) [periplasm]

181. Ornithine transport via diffusion (extracellular to periplasm) (ORNtex)
   Ornithine [extraorganism] <-> Ornithine [periplasm]

182. Orotate transport via diffusion (extracellular to periplasm) (OROTtex)
   Orotate C5H3N2O4 [extraorganism] <-> Orotate C5H3N2O4 [periplasm]

183. Phenethylacetaldehyde transport via diffusion (extracellular to periplasm) (PACALDtex)
   Phenylacetaldehyde [extraorganism] <-> Phenylacetaldehyde [periplasm]

184. Phenethylamine transport via diffusion (extracellular to periplasm) (PEAMNtex)
   Phenethylamine [extraorganism] <-> Phenethylamine [periplasm]

185. L-phenylalanine transport via diffusion (extracellular to periplasm) (PHEtex)
   phe-L [extraorganism] <-> phe-L [periplasm]

186. Phosphate transport via diffusion (extracellular to periplasm) (PItex)
   Phosphate [extraorganism] <-> Phosphate [periplasm]

187. Pantothenate transport via diffusion (extracellular to periplasm) (PNTOtex)
   (R)-Pantothenate [extraorganism] <-> (R)-Pantothenate [periplasm]

188. Propionate transport via diffusion (PPAtex)
   Propionate (n-C3:0) [extraorganism] <-> Propionate (n-C3:0) [periplasm]

189. 3-phenylpropionate transport via diffusion (extracellular to periplasm) (PPPNtex)
   Phenylpropanoate [extraorganism] <-> Phenylpropanoate [periplasm]

190. Phosphonate transport via diffusion (extracellular to periplasm) (PPTtex)
   Phosphonate [extraorganism] <-> Phosphonate [periplasm]

191. L-Prolinylglycine transport via diffusion (extracellular to periplasm) (PROGLYtex)
   L-Prolinylglycine [extraorganism] <-> L-Prolinylglycine [periplasm]

192. L-proline transport via diffusion (extracellular to periplasm) (PROtex)
   pro-L [extraorganism] <-> pro-L [periplasm]

193. Psicoselysine transporter via diffusion (extracellular) (PSCLYStex)
   Psicoselysine [extraorganism] <-> Psicoselysine [periplasm]

194. Phospho-L-serine transport via diffusion (extracellular to periplasm) (PSERtex)
   pser-L [extraorganism] <-> pser-L [periplasm]

195. Putrescine transport via diffusion (extracellular to periplasm) (PTRCtex)
   Putrescine [extraorganism] <-> Putrescine [periplasm]

196. Pyridoxamine transport via diffusion (extracellular) (PYDAMtex)
   Pyridoxamine [extraorganism] <-> Pyridoxamine [periplasm]

197. Pyridoxine transport via diffusion (extracellular) (PYDXNtex)
   Pyridoxine [extraorganism] <-> Pyridoxine [periplasm]

198. Pyruvate transport via diffusion (extracellular to periplasm) (PYRtex)
   Pyruvate [extraorganism] <-> Pyruvate [periplasm]

199. Quinate transport via diffusion (extracellular to periplasm) (QUIN2tex)
   Quinate [extraorganism] <-> Quinate [periplasm]

200. Ribose 5-phosphate transport via diffusion (extracellular to periplasm) (R5Ptex)
   Alpha-D-Ribose 5-phosphate [extraorganism] <-> Alpha-D-Ribose 5-phosphate [periplasm]

201. Ribose transport via diffusion (extracellular to periplasm) (RIBtex)
   rib-D [extraorganism] <-> rib-D [periplasm]

202. L-rhamnose transport via diffusion (extracellular to periplasm) (RMNtex)
   L-Rhamnose [extraorganism] <-> L-Rhamnose [periplasm]

203. D-sorbitol transport via diffusion (extracellular to periplasm) (SBTtex)
   sbt-D [extraorganism] <-> sbt-D [periplasm]

204. Selenate transport via diffusion (extracellular to periplasm) (SELtex)
   Selenate [extraorganism] <-> Selenate [periplasm]

205. L-serine transport via diffusion (extracellular to periplasm) (SERtex)
   ser-L [extraorganism] <-> ser-L [periplasm]

206. Shikimate transport via diffusion (extracellular to periplasm) (SKMtex)
   Shikimate [extraorganism] <-> Shikimate [periplasm]

207. Selenite transport via diffusion (extracellular to periplasm) (SLNTtex)
   Selenite [extraorganism] <-> Selenite [periplasm]

208. SO2 transport via diffusion (extracellular to periplasm) (SO2tex)
   Sulfur dioxide [extraorganism] <-> Sulfur dioxide [periplasm]

209. Sulfate transport via diffusion (extracellular to periplasm) (SO4tex)
   Sulfate [extraorganism] <-> Sulfate [periplasm]

210. Spermidine transport via diffusion (extracellular to periplasm) (SPMDtex)
   Spermidine [extraorganism] <-> Spermidine [periplasm]

211. Succinate transport via diffusion (extracellular to periplasm) (SUCCtex)
   Succinate [extraorganism] <-> Succinate [periplasm]

212. Sucrose transport transport via diffusion (extracellular to periplasm) (SUCRtex)
   Sucrose C12H22O11 [extraorganism] <-> Sucrose C12H22O11 [periplasm]

213. Sulfoaceate transport via diffusion (extracellular to periplasm) (SULFACtex)
   Sulfoacetate [extraorganism] <-> Sulfoacetate [periplasm]

214. D-tartrate transport via diffusion (extracellular to periplasm) (TARTRDtex)
   tartr-D [extraorganism] <-> tartr-D [periplasm]

215. Tartrate transport via diffusion (extracellular to periplasm) (TARTRtex)
   tartr-L [extraorganism] <-> tartr-L [periplasm]

216. Taurine transport via diffusion (extracellular to periplasm) (TAURtex)
   Taurine C2H7NO3S [extraorganism] <-> Taurine C2H7NO3S [periplasm]

217. Thiocyanate transport via diffusion (extracellular to periplasm) (TCYNTtex)
   Thiocyanate [extraorganism] <-> Thiocyanate [periplasm]

218. Thymidine transport via diffusion (extracellular to periplasm) (THMDtex)
   Thymidine C10H14N2O5 [extraorganism] <-> Thymidine C10H14N2O5 [periplasm]

219. Thiamine transport via diffusion (extracellular to periplasm) (THMtex)
   Thiamin [extraorganism] <-> Thiamin [periplasm]

220. Phospho-L-threonine transport via diffusion (extracellular to periplasm) (THRPtex)
   L-Threonine O-3-phosphate [extraorganism] <-> L-Threonine O-3-phosphate [periplasm]

221. Thymine transport via diffusion (extracellular to periplasm) (THYMtex)
   Thymine C5H6N2O2 [extraorganism] <-> Thymine C5H6N2O2 [periplasm]

222. Trehalose transport via diffusion (extracellular to periplasm) (TREtex)
   Trehalose [extraorganism] <-> Trehalose [periplasm]

223. Tetracycline transport via diffusion (extracellular to periplasm) (TTRCYCtex)
   Tetracycline [extraorganism] <-> Tetracycline [periplasm]

224. Tungstate transport via diffusion (extracellular to periplasm) (TUNGStex)
   Tungstate [extraorganism] <-> Tungstate [periplasm]

225. Tyramine transport via diffusion (extracellular to periplasm) (TYMtex)
   Tyramine [extraorganism] <-> Tyramine [periplasm]

226. Phopho-L-tyrosine transport via diffusion (extracellular to periplasm) (TYRPtex)
   Phosphotyrosine [extraorganism] <-> Phosphotyrosine [periplasm]

227. L-tyrosine transport via diffusion (extracellular to periplasm) (TYRtex)
   tyr-L [extraorganism] <-> tyr-L [periplasm]

228. UDP-N-acetyl-D-glucosamine transport via diffusion (extracellular to periplasm) (UACGAMtex)
   UDP-N-acetyl-D-glucosamine [extraorganism] <-> UDP-N-acetyl-D-glucosamine [periplasm]

229. UDP-N-acetyl-D-galactosamine transport via diffusion (extracellular to periplasm) (UDPACGALtex)
   UDP-N-acetyl-D-galactosamine [extraorganism] <-> UDP-N-acetyl-D-galactosamine [periplasm]

230. UDPgalactose transport via diffusion (extracellular to periplasm) (UDPGALtex)
   UDPgalactose [extraorganism] <-> UDPgalactose [periplasm]

231. UDP-D-glucuronate transport via diffusion (extracellular to periplasm) (UDPGLCURtex)
   UDP-D-glucuronate [extraorganism] <-> UDP-D-glucuronate [periplasm]

232. UDPglucose transport via diffusion (extracellular to periplasm) (UDPGtex)
   UDPglucose [extraorganism] <-> UDPglucose [periplasm]

233. UMP transport via diffusion (extracellular to periplasm) (UMPtex)
   UMP C9H11N2O9P [extraorganism] <-> UMP C9H11N2O9P [periplasm]

234. Uracil transport via diffusion (extracellular to periplasm) (URAtex)
   Uracil [extraorganism] <-> Uracil [periplasm]

235. Urea transport via diffusion (extracellular to periplasm) (UREAtex)
   Urea CH4N2O [extraorganism] <-> Urea CH4N2O [periplasm]

236. L-valine transport via diffusion (extracellular to periplasm) (VALtex)
   val-L [extraorganism] <-> val-L [periplasm]

237. Xanthine transport via diffusion (extracellular to periplasm) (XANtex)
   Xanthine [extraorganism] <-> Xanthine [periplasm]

238. XMP transport via diffusion (extracellular to periplasm) (XMPtex)
   Xanthosine 5'-phosphate [extraorganism] <-> Xanthosine 5'-phosphate [periplasm]

239. Xanthosine transport via diffusion (extracellular to periplasm) (XTSNtex)
   Xanthosine [extraorganism] <-> Xanthosine [periplasm]

240. L-xylulose transport via diffusion (extracellular to periplasm) (XYLUtex)
   xylu-L [extraorganism] <-> xylu-L [periplasm]

241. D-xylose transport via diffusion (extracellular to periplasm) (XYLtex)
   xyl-D [extraorganism] <-> xyl-D [periplasm]

242. Zinc (Zn+2) transport via diffusion (extracellular to periplasm) (Zn2tex)
   Zinc [extraorganism] <-> Zinc [periplasm]